AGORA2 Pseudomonas putida B001: Pyrimidine synthesis
Organism: Pseudomonas putida B001
9 reactions and 18 genes.
Reactions are grouped by the subsystem they have in other AGORA2 strains.

- 2 ATP + L-glutamine + H2O + Bicarbonate => 2 ADP + Carbamoyl phosphate + L-glutamate + 2 H+ + phosphate in the cytoplasm. Carbamoyl-Phosphate Synthase (Glutamine-Hydrolysing) (EC 6.3.5.5), encoded by 1048261.3.2867_1.peg or 1048261.3.2868_4.peg.
- L-aspartate + Carbamoyl phosphate => N-Carbamoyl-L-aspartate + H+ + phosphate in the cytoplasm. aspartate carbamoyltransferase (EC 2.1.3.2), encoded by 1048261.3.4614_5.peg.
- (S)-dihydroorotate + H2O <=> N-Carbamoyl-L-aspartate + H+ in the cytoplasm. Dihydroorotase (EC 3.5.2.3), encoded by 1048261.3.4613_6.peg or 1048261.3.585_6.peg.
- ATP + L-glutamine + H2O + UTP => ADP + CTP + L-glutamate + 2 H+ + phosphate in the cytoplasm. CTP Synthase (Glutamine) (EC 6.3.4.2), encoded by 1048261.3.1402_19.peg.
- (S)-dihydroorotate + Ubiquinone-8 => Orotate + Ubiquinol-8 in the cytoplasm. dihydoorotic acid dehydrogenase (quinone8) (EC 1.3.5.2), encoded by 1048261.3.35_7.peg.
- Orotate + 5-Phospho-alpha-D-ribose 1-diphosphate => Orotidine 5-phosphate + Diphosphate in the cytoplasm. Orotidine-5-phosphate pyrophosphate phosphoribosyltransferase (EC 2.4.2.10), encoded by 1048261.3.730_13.peg.
- H+ + Orotidine 5-phosphate => CO2 + UMP in the cytoplasm. Orotidine-5-Phosphate Decarboxylase (EC 4.1.1.23), encoded by 1048261.3.1165_14.peg.
- (S)-dihydroorotate + Menaquinone 8 => Menaquinol 8 + Orotate in the cytoplasm. dihydroorotic acid (menaquinone-8) (EC 1.3.5.2), encoded by 1048261.3.35_7.peg.
- alpha-D-Ribose 5-phosphate + uracil <=> H2O + Pseudouridine 5-phosphate in the cytoplasm. yUMP synthetase (EC 4.2.1.70), encoded by ((PPB1_RS14305 or PPB1_RS04680) and PPB1_RS14615) or (PPB1_RS13440 and PPB1_RS18135 and PPB1_RS21755 and PPB1_RS09300 and PPB1_RS06995 and PPB1_RS08035).

Genes: 1048261.3.4614_5.peg, 1048261.3.2867_1.peg, 1048261.3.2868_4.peg, 1048261.3.1402_19.peg, 1048261.3.35_7.peg, 1048261.3.4613_6.peg, 1048261.3.585_6.peg, 1048261.3.1165_14.peg, 1048261.3.730_13.peg, PPB1_RS14305, PPB1_RS04680, PPB1_RS14615, PPB1_RS13440, PPB1_RS18135, PPB1_RS21755, PPB1_RS09300, PPB1_RS06995, PPB1_RS08035